One subsystem of model_1 (rafaefarrukh/BSc_Thesis), a genome-scale metabolic model of an organism or community that the file does not name: 3 reactions.
The model file names no subsystems; reactions are grouped by the subsystem or pathway that their identifiers have in BiGG, VMH, KEGG or MetaCyc, so a group may be only a fragment of its pathway.

- Carboxymycobactin T (R=8 carbon, final carbon is carboxyl group) + Iron (Fe3+) → Iron(III) chelated carboxymycobactin T (R=8 carbon, final carbon is carboxyl group) in the extracellular space. Carboxymycobactin Fe loading reaction  spontaneous, spontaneous (no gene).
- Iron (Fe3+) + Pyoverdine P putida specific ⇌ Ferrypyoverdine P putida KT2440 specific in the extracellular space. Ferripyoverdine complex formation  P putida KT2440 specific, spontaneous (no gene).
- Iron (Fe3+) + Mycobactin T → Iron III chelated mycobactin T in the extracellular space. Mycobactin Fe loading reaction  spontaneous, spontaneous (no gene).

Subsystem: Iron uptake and metabolism